Methylglyoxal Metabolism in an organism or community that the file does not name
Subsystem of SRR9220399.asm1 (Gibbons-Lab/2021_microbiome_course_data), a genome-scale metabolic model of an organism or community that the file does not name. It holds 8 reactions and 18 genes.
The model file names no subsystems; reactions are grouped by the subsystem or pathway that their identifiers have in BiGG, VMH, KEGG or MetaCyc, so a group may be only a fragment of its pathway.

reaction | equation | compartment | EC | gene rule | PMID
AACTOOR: Aminoacetone:oxygen oxidoreductase(deaminating)(flavin-containing) | Aminoacetone + H2O + O2 => Hydrogen peroxide + Methylglyoxal + Ammonium | cytosol | 1.4.3.21, 1.4.3.4, 1.4.3.6 | k141_184_17 | -
ALR2: Aldose reductase (methylglyoxal) | H+ + Methylglyoxal + NADPH => Acetol cytosol + NADP+ | cytosol | 1.1.1.- | k141_110_39 or k141_121_88 or k141_126_48 or k141_169_24 or k141_182_64 or k141_182_73 or k141_240_20 or k141_245_16 or k141_79_2 or k141_90_5 | -
GLYOX3: Glyoxalase III | H2O + Methylglyoxal => H+ + D-Lactate | cytosol | 4.2.1.130 | k141_218_2 | -
LALDO2x: D-Lactaldehyde:NAD+ 1-oxidoreductase | H+ + Methylglyoxal + NADH => D-Lactaldehyde + NAD+ | cytosol | 1.1.1.78, 1.1.1.79 | k141_121_23 or k141_182_73 or k141_240_20 | -
LCARR: Lacaldehyde reductase (R-propane-1,2-diol forming) | H+ + D-Lactaldehyde + NADH <=> (R)-Propane-1,2-diol + NAD+ | cytosol | 1.1.1.77 | k141_182_73 or k141_240_53 | -
LGTHL: Lactoylglutathione lyase | Reduced glutathione + Methylglyoxal => (R)-S-Lactoylglutathione | cytosol | 4.4.1.5 | k141_126_15 or k141_169_250 or k141_218_2 | -
GLYOX: Hydroxyacylglutathione hydrolase | H2O + (R)-S-Lactoylglutathione => Reduced glutathione + H+ + D-Lactate | cytosol | 3.1.2.6 | k141_218_2 or k141_79_7 | -
MGSA: Methylglyoxal synthase | Dihydroxyacetone phosphate => Methylglyoxal + Phosphate | cytosol | 4.2.3.3 | k141_42_146 (can also be spontaneous) | -

Genes: k141_184_17, k141_110_39, k141_121_88, k141_126_48, k141_169_24, k141_182_64, k141_182_73, k141_240_20, k141_245_16, k141_79_2, k141_90_5, k141_218_2, k141_79_7, k141_121_23, k141_240_53, k141_126_15, k141_169_250, k141_42_146